coenzyme A biosynthesis I (prokaryotic) in an organism or community that the file does not name
Subsystem of GCA_025147325.1 (dienerlab/2026_strain_course), a genome-scale metabolic model of an organism or community that the file does not name. It holds 5 reactions and 3 genes.

1. (R)-4'-Phosphopantothenate:L-cysteine ligase, EC 6.3.2.5
   CTP + L-Cysteine + 4-phosphopantothenate -> 2 H+ + PPi + CMP + (R)-4'-Phosphopantothenoyl-L-cysteine  (cytosol)
   Genes: CP102262_1_1950

2. N-[(R)-4'-Phosphopantothenoyl]-L-cysteine carboxy-lyase, EC 4.1.1.36
   H+ + (R)-4'-Phosphopantothenoyl-L-cysteine -> CO2 + Phosphopantetheine  (cytosol)
   Genes: CP102262_1_1950

3. ATP:pantetheine-4'-phosphate adenylyltransferase, EC 2.7.7.3
   ATP + Phosphopantetheine <-> Dephospho-CoA + PPi  (cytosol)
   Genes: CP102262_1_597

4. ATP:dephospho-CoA 3'-phosphotransferase, EC 2.7.1.24
   ATP + Dephospho-CoA -> H+ + ADP + CoA  (cytosol)
   Genes: CP102262_1_2852

5. (R)-4'-Phosphopantothenate:L-cysteine ligase, EC 6.3.2.5
   ATP + L-Cysteine + 4-phosphopantothenate -> 2 H+ + AMP + PPi + (R)-4'-Phosphopantothenoyl-L-cysteine  (cytosol)
   Genes: CP102262_1_1950